Pathway: Biosynthesis of secondary metabolites - Tarenaya hassleriana (spider flower) (part 3 of 6)
KEGG pathway thj01110
Organism: Tarenaya hassleriana (spider flower) (Eukaryotes > Plants > Eudicots > Caper family)
Derived from the reference map by orthology, which does not show that the pathway is active here.

## Tyrosine biosynthesis, chorismate => arogenate => tyrosine (module M00040, complete in this genome)
(1) Chorismate <=> Prephenate (R01715, EC 5.4.99.5). Catalysed by chorismate mutase: 104805492, 104822026, 104823898, 104824958.
(2) Prephenate <=> L-Arogenate. Oxaloacetate + L-Arogenate <=> L-Aspartate + Prephenate (R01731, EC 2.6.1.78). Catalysed by bifunctional aspartate aminotransferase and glutamate/aspartate-prephenate aminotransferase: 104824869.
(3) L-Arogenate <=> L-Tyrosine. L-Arogenate + NADP+ <=> L-Tyrosine + CO2 + NADPH + H+ (R00733, EC 1.3.1.78). Catalysed by arogenate dehydrogenase (NADP+), plant: 104808204, 104812465, 104815295, 104824345, 104826560.

## Flavonoid biosynthesis, naringenin => pelargonidin (module M00138, complete in this genome)
(1) Naringenin <=> Dihydrokaempferol. Naringenin + 2-Oxoglutarate + Oxygen <=> Dihydrokaempferol + Succinate + CO2 (R02444, EC 1.14.11.9). Catalysed by naringenin 3-dioxygenase: 104821327.
(2) Dihydrokaempferol <=> cis-3,4-Leucopelargonidin. cis-3,4-Leucopelargonidin + NADP+ <=> Dihydrokaempferol + NADPH + H+ (R03123, EC 1.1.1.219). Catalysed by bifunctional dihydroflavonol 4-reductase/flavanone 4-reductase: 104801920.
(3) cis-3,4-Leucopelargonidin <=> Pelargonidin. cis-3,4-Leucopelargonidin + 2-Oxoglutarate + Oxygen <=> Pelargonidin + Succinate + CO2 + 2 H2O (R04276, EC 1.14.20.4). Catalysed by anthocyanidin synthase: 104813007.

## Cysteine biosynthesis, serine => cysteine (module M00021, complete in this genome)
(1) L-Serine <=> O-Acetyl-L-serine. L-Serine + Acetyl-CoA <=> O-Acetyl-L-serine + CoA (R00586, EC 2.3.1.30). Catalysed by serine O-acetyltransferase: 104807433, 104811741, 104815701, 104817749, 104822738.
(2) O-Acetyl-L-serine + Hydrogen sulfide <=> L-Cysteine. O-Acetyl-L-serine + Hydrogen sulfide <=> L-Cysteine + Acetate (R00897, EC 2.5.1.47). Catalysed by cysteine synthase: 104802331, 104804118, 104808550, 104809766, 104815696, 104818648, 104818649, 104821094, 104821690, 104822269; L-3-cyanoalanine synthase/ cysteine synthase: 104802038, 104817302.

## Plastoquinone biosynthesis, homogentisate + solanesyl-PP => plastoquinol (module M00933, complete in this genome)
(1) Homogentisate + all-trans-Nonaprenyl diphosphate <=> 2-Methyl-6-solanyl-1,4-benzoquinol. Homogentisate + all-trans-Nonaprenyl diphosphate <=> 2-Methyl-6-solanyl-1,4-benzoquinol + Diphosphate + CO2 (R08782, EC 2.5.1.117). Catalysed by homogentisate solanesyltransferase: 104799273.
(2) 2-Methyl-6-solanyl-1,4-benzoquinol <=> Plastoquinol-9. S-Adenosyl-L-methionine + 2-Methyl-6-solanyl-1,4-benzoquinol <=> S-Adenosyl-L-homocysteine + Plastoquinol-9 (R10709, EC 2.1.1.295). Catalysed by MPBQ/MSBQ methyltransferase: 104801966, 104823034.

## Siroheme biosynthesis, glutamyl-tRNA => siroheme (module M00846, partly present)
(1) L-Glutamyl-tRNA(Glu) <=> (S)-4-Amino-5-oxopentanoate. Reaction R04109 (104816785, 104820135, 104823688), as in step 2 of module M00121.
(2) (S)-4-Amino-5-oxopentanoate <=> 5-Aminolevulinate. Reaction R02272 (104818177), as in step 3 of module M00121.
(3) 5-Aminolevulinate <=> Porphobilinogen. Reaction R00036 (104813147), as in step 4 of module M00121.
(4) Porphobilinogen <=> Hydroxymethylbilane. Reaction R00084 (104800860, 104819375), as in step 5 of module M00121.
(5) Hydroxymethylbilane <=> Uroporphyrinogen III. Reaction R03165 (104803685), as in step 6 of module M00121.
(6) Uroporphyrinogen III <=> Precorrin 2. 2 S-Adenosyl-L-methionine + Uroporphyrinogen III <=> 2 S-Adenosyl-L-homocysteine + Precorrin 2 (R03194, EC 2.1.1.107). Catalysed by uroporphyrin-III C-methyltransferase: 104819056.
(7) Precorrin 2 <=> Sirohydrochlorin. Reaction R03947. No gene is listed for this step.
(8) Sirohydrochlorin <=> Siroheme. Siroheme + 2 H+ <=> Fe2+ + Sirohydrochlorin (R02864, EC 4.99.1.4). Catalysed by sirohydrochlorin ferrochelatase: 104801894, 104807109.

## Castasterone biosynthesis, plants, campesterol => castasterone (module M00371, partly present)
(1) Campesterol <=> 22alpha-Hydroxy-campesterol. Campesterol + Oxygen + [Reduced NADPH---hemoprotein reductase] <=> 22alpha-Hydroxy-campesterol + [Oxidized NADPH---hemoprotein reductase] + H2O (R07445, EC 1.14.14.178). Catalysed by steroid 22S-hydroxylase: 104819220, 104826953; steroid 22S-hydroxylase: 104802390.
(2) 22alpha-Hydroxy-campesterol <=> (22S)-22-Hydroxycampest-4-en-3-one. 22alpha-Hydroxy-campesterol + [Reduced NADPH---hemoprotein reductase] + Oxygen <=> (22S)-22-Hydroxycampest-4-en-3-one + [Oxidized NADPH---hemoprotein reductase] + 2 H2O (R07446, EC 1.14.19.79). Catalysed by 3beta,22alpha-dihydroxysteroid 3-dehydrogenase: 104816550, 104823148.
(3) (22S)-22-Hydroxycampest-4-en-3-one <=> 22alpha-Hydroxy-5alpha-campestan-3-one. (22S)-22-Hydroxycampest-4-en-3-one + NADPH + H+ <=> 22alpha-Hydroxy-5alpha-campestan-3-one + NADP+ (R07447, EC 1.3.1.22). Catalysed by steroid 5-alpha-reductase: 104806524.
(4) 22alpha-Hydroxy-5alpha-campestan-3-one <=> 3-Dehydro-6-deoxoteasterone. 22alpha-Hydroxy-5alpha-campestan-3-one + [Reduced NADPH---hemoprotein reductase] + Oxygen <=> 3-Dehydro-6-deoxoteasterone + [Oxidized NADPH---hemoprotein reductase] + H2O (R07791, EC 1.14.14.147). Catalysed by 3-epi-6-deoxocathasterone 23-monooxygenase: 104807476; 3-epi-6-deoxocathasterone 23-monooxygenase: 104810577.
(5) 3-Dehydro-6-deoxoteasterone => 6-Deoxotyphasterol. Reaction R07473. No gene is listed for this step.
(6) 6-Deoxotyphasterol <=> 6-Deoxocastasterone. Reaction R07474. No gene is listed for this step.
(7) 6-Deoxocastasterone <=> 6alpha-Hydroxycastasterone. 6-Deoxocastasterone + Oxygen + [Reduced NADPH---hemoprotein reductase] <=> 6alpha-Hydroxycastasterone + H2O + [Oxidized NADPH---hemoprotein reductase] (R07450, EC 1.14.14.179). Catalysed by brassinosteroid 6-oxygenase: 104823884; brassinosteroid 6-oxygenase / brassinolide synthase: 104805522, 104822777.
(8) 6alpha-Hydroxycastasterone <=> Castasterone. 6alpha-Hydroxycastasterone + Oxygen + [Reduced NADPH---hemoprotein reductase] <=> Castasterone + 2 H2O + [Oxidized NADPH---hemoprotein reductase] (R07451, EC 1.14.14.179). Catalysed by brassinosteroid 6-oxygenase: 104823884; brassinosteroid 6-oxygenase / brassinolide synthase: 104805522, 104822777.

## Ornithine-ammonia cycle (module M00978, partly present)
(1) Ammonia <=> L-Glutamine. ATP + L-Glutamate + Ammonia <=> ADP + Orthophosphate + L-Glutamine (R00253, EC 6.3.1.2). Catalysed by glutamine synthetase: 104802940, 104805629, 104815345, 104820336, 104821826, 104823838, 104826605.
(2) L-Glutamine <=> Carbamoyl phosphate. 2 ATP + L-Glutamine + HCO3- + H2O <=> 2 ADP + Orthophosphate + L-Glutamate + Carbamoyl phosphate (R00575, EC 6.3.5.5). Catalysed by carbamoyl-phosphate synthase large subunit: 104800615, 104826356; carbamoyl-phosphate synthase small subunit: 104820363.
(3) Carbamoyl phosphate <=> L-Citrulline. Carbamoyl phosphate + L-Ornithine <=> Orthophosphate + L-Citrulline (R01398, EC 2.1.3.3). Catalysed by ornithine carbamoyltransferase: 104811378.
(4) L-Citrulline <=> N-(L-Arginino)succinate. ATP + L-Citrulline + L-Aspartate <=> AMP + Diphosphate + N-(L-Arginino)succinate (R01954, EC 6.3.4.5). Catalysed by argininosuccinate synthase: 104811595, 104825013.
(5) N-(L-Arginino)succinate <=> L-Arginine. N-(L-Arginino)succinate <=> Fumarate + L-Arginine (R01086, EC 4.3.2.1). Catalysed by argininosuccinate lyase: 104799791, 104806871.
(6) L-Arginine <=> CO2 + Ammonia. Reaction R13308. No gene is listed for this step.

## Pantothenate biosynthesis, valine/L-aspartate => pantothenate (module M00119, partly present)
(1) L-Valine <=> 3-Methyl-2-oxobutanoic acid. Reaction R01214 (104798381, 104801908, 104808469, 104816769, 104820011, 104821218, 104826506), as in step 5 of module M00019.
(2) 3-Methyl-2-oxobutanoic acid <=> 2-Dehydropantoate. 5,10-Methylenetetrahydrofolate + 3-Methyl-2-oxobutanoic acid + H2O <=> Tetrahydrofolate + 2-Dehydropantoate (R01226, EC 2.1.2.11). Catalysed by 3-methyl-2-oxobutanoate hydroxymethyltransferase: 104817317.
(3) 2-Dehydropantoate <=> (R)-Pantoate. Reaction R02472. No gene is listed for this step.
(4) New starting compound: L-Aspartate <=> beta-Alanine. L-Aspartate <=> beta-Alanine + CO2 (R00489, EC 4.1.1.15). Catalysed by glutamate decarboxylase: 104805108, 104821824, 104823826, 104827229.
(5) (R)-Pantoate + beta-Alanine <=> Pantothenate. ATP + (R)-Pantoate + beta-Alanine <=> AMP + Diphosphate + Pantothenate (R02473, EC 6.3.2.1). Catalysed by pantoate--beta-alanine ligase: 104802678.

## Trehalose biosynthesis, D-glucose-1P => trehalose (module M00565, partly present)
(1) D-Glucose 1-phosphate <=> ADP-glucose. ATP + D-Glucose 1-phosphate <=> Diphosphate + ADP-glucose (R00948, EC 2.7.7.27). Catalysed by glucose-1-phosphate adenylyltransferase: 104800939, 104807741, 104808827, 104814141, 104822303, 104825923.
(2) ADP-glucose <=> Amylose. ADP-glucose + Amylose <=> ADP + Amylose (R02421, EC 2.4.1.21, 2.4.1.242). Catalysed by starch synthase: 104798691, 104809504, 104812845, 104814933, 104822355; granule-bound starch synthase: 104806459.
(3) Amylose <=> Starch (R02110, EC 2.4.1.18). Catalysed by 1,4-alpha-glucan branching enzyme: 104816366, 104817860, 104825424, 104826928.
(4) Starch <=> Maltodextrin. Starch + n H2O <=> (n+1) Maltodextrin (R11261, EC 3.2.1.68). Catalysed by isoamylase: 104801221, 104816575, 104826981.
(5) Maltodextrin <=> 1-alpha-D-[(1->4)-alpha-D-Glucosyl](n-1)-alpha-D-glucopyranoside. Reaction R01824. No gene is listed for this step.
(6) 1-alpha-D-[(1->4)-alpha-D-Glucosyl](n-1)-alpha-D-glucopyranoside <=> alpha,alpha-Trehalose. Reaction R11256. No gene is listed for this step.

## Mugineic acid biosynthesis, methionine => 3-epihydroxymugineic acid (module M00953, partly present)
(1) L-Methionine <=> S-Adenosyl-L-methionine. Reaction R00177 (104802127, 104802614, 104805216, 104816353, 104817440, 104825929, 104826917, 104827655), as in step 1 of module M00368.
(2) S-Adenosyl-L-methionine <=> Nicotianamine. 3 S-Adenosyl-L-methionine <=> 3 5'-Methylthioadenosine + Nicotianamine (R00075, EC 2.5.1.43). Catalysed by nicotianamine synthase: 104811690, 104816890, 104820632.
(3) Nicotianamine <=> 3''-Deamino-3''-oxonicotianamine. Reaction R07277. No gene is listed for this step.
(4) 3''-Deamino-3''-oxonicotianamine <=> 2'-Deoxymugineic acid. 2'-Deoxymugineic acid + NAD+ <=> 3''-Deamino-3''-oxonicotianamine + NADH + H+ (R07141, EC 1.1.1.285). Catalysed by 3''-deamino-3''-oxonicotianamine reductase: 104816733. Alternatively: 2'-Deoxymugineic acid + NADP+ <=> 3''-Deamino-3''-oxonicotianamine + NADPH + H+ (R07142, EC 1.1.1.285). Catalysed by 3''-deamino-3''-oxonicotianamine reductase: 104816733.
(5) 2'-Deoxymugineic acid <=> Mugineic acid. Reaction R07185. No gene is listed for this step.
(6) Mugineic acid <=> 3-Epihydroxymugineic acid. Reaction R07186. No gene is listed for this step.
(7) From the product of step 4: 2'-Deoxymugineic acid <=> 3-Epihydroxy-2'-deoxymugineic acid. Reaction R07187. No gene is listed for this step.
(8) 3-Epihydroxy-2'-deoxymugineic acid <=> 3-Epihydroxymugineic acid. Reaction R12826. No gene is listed for this step.

## Phenylalanine biosynthesis, chorismate => phenylpyruvate => phenylalanine (module M00024, partly present)
(1) Chorismate <=> Prephenate. Reaction R01715 (104805492, 104822026, 104823898, 104824958), as in step 1 of module M00040.
(2) Prephenate <=> Phenylpyruvate. Prephenate <=> Phenylpyruvate + H2O + CO2 (R01373, EC 4.2.1.51, 4.2.1.91). Catalysed by arogenate/prephenate dehydratase: 104800556, 104809501, 104815126, 104815732, 104823528, 104823677.
(3) Phenylpyruvate <=> L-Phenylalanine. L-Phenylalanine + 2-Oxoglutarate <=> Phenylpyruvate + L-Glutamate (R00694, EC 2.6.1.1, 2.6.1.5, 2.6.1.9). Catalysed by aspartate aminotransferase, chloroplastic: 104804501; tyrosine aminotransferase: 104799934, 104811878, 104824693; histidinol-phosphate aminotransferase: 104800109; aspartate aminotransferase, cytoplasmic: 104799079, 104808487; aspartate aminotransferase, mitochondrial: 104799572, 104800835, 104806627; bifunctional aspartate aminotransferase and glutamate/aspartate-prephenate aminotransferase: 104824869.

## Melatonin biosynthesis, plants, tryptophan => serotonin => melatonin (module M00936, partly present)
(1) L-Tryptophan <=> Tryptamine. L-Tryptophan <=> Tryptamine + CO2 (R00685, EC 4.1.1.105, 4.1.1.28). Catalysed by aromatic-L-amino-acid/L-tryptophan decarboxylase: 104804035, 104820066.
(2) Tryptamine <=> Serotonin. Reaction R12659. No gene is listed for this step.
(3) Serotonin <=> N-Acetylserotonin. Acetyl-CoA + Serotonin <=> CoA + N-Acetylserotonin (R02911, EC 2.3.1.87). Catalysed by aralkylamine N-acetyltransferase: 104806235, 104821982.
(4) N-Acetylserotonin <=> Melatonin. S-Adenosyl-L-methionine + N-Acetylserotonin <=> S-Adenosyl-L-homocysteine + Melatonin (R03130, EC 2.1.1.4). Catalysed by caffeic acid 3-O-methyltransferase / acetylserotonin O-methyltransferase / flavone 3'-O-methyltransferase: 104799941, 104799942, 104799943, 104802099, 104804741, 104811887, 104813820; acetylserotonin O-methyltransferase, plant: 104804312, 104804313, 104804315, 104804316, 104804317, 104807385, 104819662.

## Flavanone biosynthesis, p-coumaroyl-CoA => liquiritigenin (module M00940, partly present)
(1) p-Coumaroyl-CoA <=> Isoliquiritigenin. p-Coumaroyl-CoA + 3 Malonyl-CoA + NADPH + H+ <=> Isoliquiritigenin + 4 CoA + 3 CO2 + NADP+ + H2O (R06568, EC 2.3.1.170). Catalysed by chalcone synthase: 104801099, 104801109, 104803980, 104822426.
(2) Isoliquiritigenin <=> Liquiritigenin (R06556, EC 5.5.1.6). Catalysed by chalcone isomerase: 104816513, 104825165.

## Further reactions
  trans,trans-Farnesyl diphosphate <=> Presqualene diphosphate. 2 trans,trans-Farnesyl diphosphate <=> Diphosphate + Presqualene diphosphate (R00702, EC 2.5.1.21). Catalysed by farnesyl-diphosphate farnesyltransferase: 104804345, 104819625.
  Presqualene diphosphate <=> Squalene. Presqualene diphosphate + NADPH + H+ <=> Diphosphate + Squalene + NADP+ (R02872, EC 2.5.1.21). Catalysed by farnesyl-diphosphate farnesyltransferase: 104804345, 104819625.
  Squalene <=> (S)-2,3-Epoxysqualene. Squalene + Oxygen + [Reduced NADPH---hemoprotein reductase] <=> (S)-2,3-Epoxysqualene + [Oxidized NADPH---hemoprotein reductase] + H2O (R02874, EC 1.14.14.17). Catalysed by squalene monooxygenase: 104798890, 104798908, 104798909, 104801658, 104807642, 104822879, 104823679, 104823760.
  (S)-2,3-Epoxysqualene <=> Lanosterol (R03199, EC 5.4.99.7). Catalysed by lanosterol synthase: 104799632.
  Lanosterol <=> 4,4-Dimethyl-5alpha-cholesta-8,14,24-trien-3beta-ol. Lanosterol + 3 [Reduced NADPH---hemoprotein reductase] + 3 Oxygen <=> 4,4-Dimethyl-5alpha-cholesta-8,14,24-trien-3beta-ol + Formate + 3 [Oxidized NADPH---hemoprotein reductase] + 4 H2O (R05640, EC 1.14.14.154). Catalysed by sterol 14alpha-demethylase: 104807262.
  4,4-Dimethyl-5alpha-cholesta-8,14,24-trien-3beta-ol <=> 14-Demethyllanosterol. 14-Demethyllanosterol + NADP+ <=> 4,4-Dimethyl-5alpha-cholesta-8,14,24-trien-3beta-ol + NADPH + H+ (R05639, EC 1.3.1.70). Catalysed by Delta14-sterol reductase: 104805104.
  Zymosterol <=> Fecosterol. S-Adenosyl-L-methionine + Zymosterol <=> S-Adenosyl-L-homocysteine + Fecosterol (R04427, EC 2.1.1.41). Catalysed by sterol 24-C-methyltransferase: 104809850, 104819084, 104819086, 104819087.
  Isopentenyl phosphate <=> Isopentenyl diphosphate. ATP + Isopentenyl phosphate <=> ADP + Isopentenyl diphosphate (R10093, EC 2.7.4.26). Catalysed by isopentenyl phosphate kinase: 104808621.
  beta-Amyrin <=> Oleanolic acid. beta-Amyrin + 3 Oxygen + 3 [Reduced NADPH---hemoprotein reductase] <=> Oleanolic acid + 3 [Oxidized NADPH---hemoprotein reductase] + 4 H2O (R10924, EC 1.14.14.126). Catalysed by beta-amyrin 28-monooxygenase: 104808921.
  (+)-Pinoresinol <=> Lariciresinol. Lariciresinol + NADP+ <=> (+)-Pinoresinol + NADPH + H+ (R10225, EC 1.23.1.1). Catalysed by pinoresinol/lariciresinol reductase: 104798498, 104814402, 104814409.
  Lariciresinol <=> Secoisolariciresinol. Secoisolariciresinol + NADP+ <=> Lariciresinol + NADPH + H+ (R10226, EC 1.23.1.2). Catalysed by pinoresinol/lariciresinol reductase: 104798498, 104814402, 104814409.
  4-Hydroxybenzoate + all-trans-Polyprenyl diphosphate <=> 4-Hydroxy-3-polyprenylbenzoate. all-trans-Polyprenyl diphosphate + 4-Hydroxybenzoate <=> 4-Hydroxy-3-polyprenylbenzoate + Diphosphate (R05000, EC 2.5.1.39). Catalysed by 4-hydroxybenzoate polyprenyltransferase: 104814817.
  2-Methoxy-6-all-trans-polyprenyl-1,4-benzoquinol <=> 5-Methoxy-2-methyl-3-(all-trans-polyprenyl)benzene-1,4-diol. S-Adenosyl-L-methionine + 2-Methoxy-6-all-trans-polyprenyl-1,4-benzoquinol <=> S-Adenosyl-L-homocysteine + 5-Methoxy-2-methyl-3-(all-trans-polyprenyl)benzene-1,4-diol (R09737, EC 2.1.1.201). Catalysed by 2-methoxy-6-polyprenyl-1,4-benzoquinol methylase: 104802911.
  3,4-Dihydroxy-L-phenylalanine <=> 4,5-seco-Dopa. 3,4-Dihydroxy-L-phenylalanine + Oxygen <=> 4,5-seco-Dopa (R08836, EC 1.13.11.-). Catalysed by 4,5-DOPA dioxygenase extradiol: 104803673.
  Indoleglycerol phosphate <=> Indole. Indoleglycerol phosphate <=> Indole + D-Glyceraldehyde 3-phosphate (R02340, EC 4.2.1.20). Catalysed by tryptophan synthase alpha chain: 104804695, 104824174, 104825984; tryptophan synthase beta chain: 104813419, 104817648, 104818871; tryptophan synthase beta chain: 104823868.
  Tryptamine + Secologanin <=> 3-alpha(S)-Strictosidine. 3-alpha(S)-Strictosidine + H2O <=> Tryptamine + Secologanin (R03738, EC 3.5.99.13). Catalysed by strictosidine synthase: 104808295.
  Canthaxanthin <=> Phoenicoxanthin. Canthaxanthin + 2 Reduced ferredoxin + H+ + Oxygen <=> Phoenicoxanthin + 2 Oxidized ferredoxin + H2O (R07568, EC 1.14.15.24). Catalysed by beta-carotene 3-hydroxylase: 104800269, 104811957.
  Phoenicoxanthin <=> Astaxanthin. Phoenicoxanthin + 2 Reduced ferredoxin + H+ + Oxygen <=> Astaxanthin + 2 Oxidized ferredoxin + H2O (R07572, EC 1.14.15.24). Catalysed by beta-carotene 3-hydroxylase: 104800269, 104811957.
  L-Arogenate <=> L-Phenylalanine. L-Arogenate <=> L-Phenylalanine + H2O + CO2 (R00691, EC 4.2.1.51, 4.2.1.91). Catalysed by arogenate/prephenate dehydratase: 104800556, 104809501, 104815126, 104815732, 104823528, 104823677.
  L-Glutamate + L-Cysteine => gamma-L-Glutamyl-L-cysteine. ATP + L-Glutamate + L-Cysteine <=> ADP + Orthophosphate + gamma-L-Glutamyl-L-cysteine (R00894, EC 6.3.2.2). Catalysed by glutamate---cysteine ligase: 104806388, 104814473.
  beta-Sitosterol <=> Stigmasterol. beta-Sitosterol + NADPH + H+ + Oxygen <=> Stigmasterol + NADP+ + 2 H2O (R07489, EC 1.14.19.41). Catalysed by sterol 22-desaturase: 104814293.
  24-Methylenecholesterol <=> 24-epi-Campesterol. 24-Methylenecholesterol + NADPH + H+ <=> 24-epi-Campesterol + NADP+ (R11096, EC 1.3.1.-). Catalysed by Delta24-sterol reductase: 104804923, 104815230.
  24-epi-Campesterol <=> Brassicasterol. 24-epi-Campesterol + NADPH + H+ + Oxygen <=> Brassicasterol + NADP+ + 2 H2O (R11097, EC 1.14.19.41). Catalysed by sterol 22-desaturase: 104814293.
  Campest-4-en-3-one <=> 5alpha-Campestan-3-one. Campest-4-en-3-one + NADPH + H+ <=> 5alpha-Campestan-3-one + NADP+ (R07429, EC 1.3.1.22). Catalysed by steroid 5-alpha-reductase: 104806524.
  Campestanol <=> 6-Deoxocathasterone. Campestanol + Oxygen + [Reduced NADPH---hemoprotein reductase] <=> 6-Deoxocathasterone + [Oxidized NADPH---hemoprotein reductase] + H2O (R07454, EC 1.14.14.178). Catalysed by steroid 22S-hydroxylase: 104819220, 104826953; steroid 22S-hydroxylase: 104802390.
  6-Deoxocathasterone <=> 6-Deoxoteasterone. 6-Deoxocathasterone + Oxygen <=> 6-Deoxoteasterone + H2O (R07448, EC 1.14.-.-). Catalysed by 3-epi-6-deoxocathasterone 23-monooxygenase: 104807476; 3-epi-6-deoxocathasterone 23-monooxygenase: 104810577.
  6-Deoxoteasterone <=> 3-Dehydro-6-deoxoteasterone. 6-Deoxoteasterone + [Reduced NADPH---hemoprotein reductase] + Oxygen <=> 3-Dehydro-6-deoxoteasterone + [Oxidized NADPH---hemoprotein reductase] + 2 H2O (R12965, EC 1.14.19.79). Catalysed by 3beta,22alpha-dihydroxysteroid 3-dehydrogenase: 104816550, 104823148.
  6-Oxocampestanol <=> Cathasterone. 6-Oxocampestanol + Oxygen + NADPH <=> Cathasterone + NADP+ + H2O (R07430, EC 1.14.13.-). Catalysed by steroid 22S-hydroxylase: 104819220, 104826953.
  Cathasterone <=> Teasterone. Cathasterone + Oxygen + Reduced acceptor <=> Teasterone + H2O + Acceptor (R07431, EC 1.14.-.-). Catalysed by 3-epi-6-deoxocathasterone 23-monooxygenase: 104807476; 3-epi-6-deoxocathasterone 23-monooxygenase: 104810577.
  Castasterone <=> Brassinolide. Castasterone + [Reduced NADPH---hemoprotein reductase] + Oxygen <=> Brassinolide + [Oxidized NADPH---hemoprotein reductase] + 2 H2O (R07471, EC 1.14.14.180). Catalysed by brassinosteroid 6-oxygenase / brassinolide synthase: 104805522, 104822777.
  trans,trans-Farnesyl diphosphate <=> ditrans,polycis-Polyprenyl diphosphate. trans,trans-Farnesyl diphosphate + n Isopentenyl diphosphate <=> ditrans,polycis-Polyprenyl diphosphate + n Diphosphate (R05556, EC 2.5.1.87). Catalysed by ditrans,polycis-polyprenyl diphosphate synthase: 104799398, 104799399, 104807430, 104818761, 104823527.
  trans,trans-Farnesyl diphosphate <=> beta-Caryophyllene. trans,trans-Farnesyl diphosphate <=> beta-Caryophyllene + Diphosphate (R08541, EC 4.2.3.57). Catalysed by alpha-humulene/beta-caryophyllene synthase: 104818160, 104818164, 104818498.
  trans,trans-Farnesyl diphosphate <=> S-Farnesyl protein. trans,trans-Farnesyl diphosphate + Protein-cysteine <=> S-Farnesyl protein + Diphosphate (R09844, EC 2.5.1.58). Catalysed by protein farnesyltransferase subunit beta: 104805397; protein farnesyltransferase/geranylgeranyltransferase type-1 subunit alpha: 104803670.
  S-Farnesyl protein <=> Protein C-terminal S-farnesyl-L-cysteine. S-Farnesyl protein + H2O <=> Protein C-terminal S-farnesyl-L-cysteine + Peptide (R09845, EC 3.4.24.84). Catalysed by STE24 endopeptidase: 104817033, 104825858; intramembrane prenyl-peptidase: 104807091.
  Protein C-terminal S-farnesyl-L-cysteine <=> Protein C-terminal S-farnesyl-L-cysteine methyl ester. S-Adenosyl-L-methionine + Protein C-terminal S-farnesyl-L-cysteine <=> S-Adenosyl-L-homocysteine + Protein C-terminal S-farnesyl-L-cysteine methyl ester (R04496, EC 2.1.1.100). Catalysed by protein-S-isoprenylcysteine O-methyltransferase: 104800704.
  Farnesylcysteine <=> 2-trans,6-trans-Farnesal. Farnesylcysteine + Oxygen + H2O <=> 2-trans,6-trans-Farnesal + L-Cysteine + Hydrogen peroxide (R09562, EC 1.8.3.5, 1.8.3.6). Catalysed by prenylcysteine oxidase / farnesylcysteine lyase: 104818420, 104819345.
  Protein C-terminal S-farnesyl-L-cysteine <=> Protein C-terminal S-farnesyl-L-cysteine methyl ester. Protein C-terminal S-farnesyl-L-cysteine + Methanol <=> Protein C-terminal S-farnesyl-L-cysteine methyl ester + H2O (R09846, EC 3.1.1.-). Catalysed by prenylcysteine alpha-carboxyl methylesterase: 104820970, 104821972.
  Lanosterol <=> 4,4-Dimethyl-5alpha-cholesta-8,14,24-trien-3beta-ol. Lanosterol + 6 Reduced ferredoxin + 6 H+ + 3 Oxygen <=> 4,4-Dimethyl-5alpha-cholesta-8,14,24-trien-3beta-ol + Formate + 6 Oxidized ferredoxin + 4 H2O (R12323, EC 1.14.15.36). Catalysed by sterol 14alpha-demethylase: 104807262.
  Zymosterol <=> 5alpha-Cholest-8-en-3beta-ol. Zymosterol + NADPH + H+ <=> 5alpha-Cholest-8-en-3beta-ol + NADP+ (R07498, EC 1.3.1.72). Catalysed by Delta24-sterol reductase: 104804923, 104815230.
  Acyl-carrier protein + Malonyl-CoA <=> Malonyl-[acyl-carrier protein]. Malonyl-CoA + Acyl-carrier protein <=> CoA + Malonyl-[acyl-carrier protein] (R01626, EC 2.3.1.39). Catalysed by [acyl-carrier-protein] S-malonyltransferase: 104800771, 104826277.
  Acetyl-CoA + Oxaloacetate <=> Citrate. ATP + Citrate + CoA <=> ADP + Orthophosphate + Acetyl-CoA + Oxaloacetate (R00352, EC 2.3.3.8). Catalysed by ATP citrate (pro-S)-lyase: 104816846, 104818883, 104819384.
  Acetyl-CoA <=> Malonyl-CoA. ATP + Acetyl-CoA + HCO3- <=> ADP + Orthophosphate + Malonyl-CoA (R00742, EC 6.4.1.2). Catalysed by acetyl-CoA carboxylase, biotin carboxylase subunit: 104808914, 104815314; acetyl-CoA carboxylase carboxyl transferase subunit alpha: 104805781, 104806526; acetyl-CoA carboxylase carboxyl transferase subunit beta: accD (32981799); acetyl-CoA carboxylase biotin carboxyl carrier protein: 104802957, 104802971, 104822334, 104827172; acetyl-CoA carboxylase / biotin carboxylase 1: 104813126.
  Acetaldehyde <=> Acetate. Acetaldehyde + NAD+ + H2O <=> Acetate + NADH + H+ (R00710, EC 1.2.1.3). Catalysed by aldehyde dehydrogenase (NAD+): 104806831, 104811164, 104813155, 104818230, 104819135, 104819765, 104822138, 104822963, 104824647; aldehyde dehydrogenase family 7 member A1: 104815620.
  Acetate <=> Acetyl-CoA. ATP + Acetate + CoA <=> AMP + Diphosphate + Acetyl-CoA (R00235, EC 6.2.1.1). Catalysed by acetyl-CoA synthetase: 104809015, 104809016, 104815254; acetate/butyrate---CoA ligase: 104802600, 104820274, 104820275.
  Propanoyl-CoA + Acetyl-CoA <=> 2-Methylacetoacetyl-CoA. Propanoyl-CoA + Acetyl-CoA <=> CoA + 2-Methylacetoacetyl-CoA (R00927, EC 2.3.1.16). Catalysed by acetyl-CoA acyltransferase 1: 104801047, 104818944, 104826110.
  cis-beta-D-Glucosyl-2-hydroxycinnamate <=> cis-2-Hydroxycinnamate. cis-beta-D-Glucosyl-2-hydroxycinnamate + H2O <=> cis-2-Hydroxycinnamate + D-Glucose (R04998, EC 3.2.1.21). Catalysed by beta-glucosidase: 104800363, 104802171, 104816030, 104822018, 104822021; beta-glucosidase: 104810727, 104810969, 104810970, 104814905, 104815064, 104817621, 104821482, 104823781, 104826957; beta-glucosidase: 104806983, 104809512, 104809622.
  trans-Cinnamate <=> Cinnamoyl-CoA. ATP + trans-Cinnamate + CoA <=> AMP + Diphosphate + Cinnamoyl-CoA (R02255, EC 6.2.1.12). Catalysed by 4-coumarate--CoA ligase: 104798452, 104799669, 104806267, 104807135, 104812629, 104815164, 104817929, 104821776.
  Cinnamoyl-CoA <=> p-Coumaroyl-CoA. Cinnamoyl-CoA + [Reduced NADPH---hemoprotein reductase] + Oxygen <=> p-Coumaroyl-CoA + [Oxidized NADPH---hemoprotein reductase] + H2O (R08815, EC 1.14.14.91). Catalysed by trans-cinnamate 4-monooxygenase: 104800793, 104808912, 104815827.
  p-Coumaroyl-CoA <=> p-Coumaroyl quinic acid. p-Coumaroyl-CoA + Quinate <=> CoA + p-Coumaroyl quinic acid (R07432, EC 2.3.1.133). Catalysed by shikimate O-hydroxycinnamoyltransferase: 104804487, 104809269, 104809270, 104812535, 104814627, 104817818, 104819144, 104819970.
  p-Coumaroyl quinic acid <=> Chlorogenate. p-Coumaroyl quinic acid + [Reduced NADPH---hemoprotein reductase] + Oxygen <=> Chlorogenate + [Oxidized NADPH---hemoprotein reductase] + H2O (R04342, EC 1.14.14.96). Catalysed by 5-O-(4-coumaroyl)-D-quinate 3'-monooxygenase: 104803227.
  Caffeoyl-CoA <=> Chlorogenate. Caffeoyl-CoA + Quinate <=> CoA + Chlorogenate (R01945, EC 2.3.1.133). Catalysed by shikimate O-hydroxycinnamoyltransferase: 104804487, 104809269, 104809270, 104812535, 104814627, 104817818, 104819144, 104819970.
  Caffeoyl-CoA <=> Eriodictyol chalcone. Caffeoyl-CoA + 3 Malonyl-CoA <=> Eriodictyol chalcone + 4 CoA + 3 CO2 (R07988, EC 2.3.1.74). Catalysed by chalcone synthase: 104801099, 104801109, 104803980, 104822426.
  N1,N5,N10-Tricoumaroyl spermidine <=> N1,N5,N10-Tricaffeoyl spermidine (R08984, EC 1.14.13.-). Catalysed by cytochrome P450 family 98 subfamily A9: 104812549.
  Very-long-chain acyl-CoA + Malonyl-CoA <=> Very-long-chain 3-oxoacyl-CoA. Very-long-chain acyl-CoA + Malonyl-CoA <=> Very-long-chain 3-oxoacyl-CoA + CO2 + CoA (R10825, EC 2.3.1.199). Catalysed by 3-ketoacyl-CoA synthase: 104799370, 104800636, 104801106, 104801354, 104802093, 104804449, 104804872, 104805622, 104807315, 104807316, 104809008, 104809023, 104809901, 104809902, 104813833, 104815765, 104815892, 104818918, 104819609, 104819610, 104819612, 104819613, 104821936, 104822171, 104826340, 104826534, 104827308, 104827329.
  Malonyl-CoA <=> Dodecanoyl-[acyl-carrier protein]. Malonyl-CoA + Acetyl-CoA <=> Dodecanoyl-[acyl-carrier protein] (R11671). Catalysed by 3-oxoacyl-[acyl-carrier protein] reductase: 104805760, 104807673, 104807894, 104827269; enoyl-[acyl-carrier protein] reductase I: 104815336, 104826592; [acyl-carrier-protein] S-malonyltransferase: 104800771, 104826277.
  4-Hydroxybenzoate + all-trans-Nonaprenyl diphosphate <=> 3-Nonaprenyl-4-hydroxybenzoate. all-trans-Nonaprenyl diphosphate + 4-Hydroxybenzoate <=> Diphosphate + 3-Nonaprenyl-4-hydroxybenzoate (R07273, EC 2.5.1.39). Catalysed by 4-hydroxybenzoate polyprenyltransferase: 104814817.
  (9Z,12Z,15Z)-Octadecatrienoic acid <=> 9(S)-HPOT. (9Z,12Z,15Z)-Octadecatrienoic acid + Oxygen <=> 9(S)-HPOT (R07864, EC 1.13.11.12). Catalysed by lipoxygenase: 104807897, 104807899, 104808056, 104808057, 104812216, 104814043.
  9(S)-HPOT <=> 9,10-EOT. 9(S)-HPOT <=> 9,10-EOT + H2O (R07865, EC 4.2.1.92). Catalysed by hydroperoxide dehydratase: 104803399, 104806952, 104819457.
  9(S)-HPOT <=> 3,6-Nonadienal + 9-Oxononanoic acid. 9(S)-HPOT <=> 9-Oxononanoic acid + 3,6-Nonadienal (R07868). Catalysed by hydroperoxide lyase: 104820221.
  (9Z,12Z,15Z)-Octadecatrienoic acid <=> 2(R)-HPOT. (9Z,12Z,15Z)-Octadecatrienoic acid + Oxygen <=> 2(R)-HPOT (R12775, EC 1.13.11.92). Catalysed by fatty acid alpha-dioxygenase: 104822381, 104823467.
  13(S)-HPOT <=> 3-Hexenal + 12-Oxo-9(Z)-dodecenoic acid. 13(S)-HPOT <=> 12-Oxo-9(Z)-dodecenoic acid + 3-Hexenal (R07870). Catalysed by hydroperoxide lyase: 104820221.
  3-Hexenal <=> 3-Hexenol. 3-Hexenal + NADH + H+ <=> 3-Hexenol + NAD+ (R10783, EC 1.1.1.1). Catalysed by alcohol dehydrogenase class-P: 104798999, 104806455, 104809295, 104798873, 104806844, 104812075.
  L-Phenylalanine <=> (E)-Phenylacetaldoxime. L-Phenylalanine + 2 Oxygen + 2 [Reduced NADPH---hemoprotein reductase] <=> (E)-Phenylacetaldoxime + 2 [Oxidized NADPH---hemoprotein reductase] + CO2 + 3 H2O (R09578, EC 1.14.14.40). Catalysed by phenylalanine N-monooxygenase: 104816511.
  Mandelonitrile <=> Hydrogen cyanide. Mandelonitrile <=> Hydrogen cyanide + Benzaldehyde (R01767, EC 4.1.2.10). Catalysed by (R)-mandelonitrile lyase: 104812207; (R)-mandelonitrile lyase: 104798892.
  L-Cysteine + Hydrogen cyanide <=> 3-Cyano-L-alanine. L-Cysteine + Hydrogen cyanide <=> Hydrogen sulfide + 3-Cyano-L-alanine (R03524, EC 4.4.1.9). Catalysed by L-3-cyanoalanine synthase/ cysteine synthase: 104802038, 104817302.
  3-Cyano-L-alanine <=> L-Aspartate. 3-Cyano-L-alanine + 2 H2O <=> L-Aspartate + Ammonia (R00486, EC 3.5.5.4). Catalysed by beta-cyano-L-alanine hydratase/nitrilase: 104810929.
  L-Aspartate <=> Oxaloacetate. L-Aspartate + 2-Oxoglutarate <=> Oxaloacetate + L-Glutamate (R00355, EC 2.6.1.1). Catalysed by aspartate aminotransferase, chloroplastic: 104804501; aspartate aminotransferase, cytoplasmic: 104799079, 104808487; aspartate aminotransferase, mitochondrial: 104799572, 104800835, 104806627.
